Cardiolipin Biosynthesis CL(20:3(11Z,14Z,17Z)/18:1(9Z)/18:4(6Z,9Z,12Z,15Z)/20:2(11Z,14Z)) (SMP0321134)

Organism: Mus musculus
Category: Metabolite Pathway / Metabolic

Description
Cardiolipin (CL) is an important component of the inner mitochondrial membrane where it constitutes about 20% of the total lipid composition. It is essential for the optimal function of numerous enzymes that are involved in mitochondrial energy metabolism (Wikipedia). Cardiolipin biosynthesis occurs mainly in the mitochondria, but there also exists an alternative synthesis route for CDP-diacylglycerol that takes place in the endoplasmic reticulum. This second route may supplement this pathway. All membrane-localized enzymes are coloured dark green in the image. First, dihydroxyacetone phosphate (or glycerone phosphate) from glycolysis is used by the cytosolic enzyme glycerol-3-phosphate dehydrogenase [NAD(+)] to synthesize sn-glycerol 3-phosphate. Second, the mitochondrial outer membrane enzyme glycerol-3-phosphate acyltransferase esterifies an acyl-group to the sn-1 position of sn-glycerol 3-phosphate to form 1-acyl-sn-glycerol 3-phosphate (lysophosphatidic acid or LPA). Third, the enzyme 1-acyl-sn-glycerol-3-phosphate acyltransferase converts LPA into phosphatidic acid (PA or 1,2-diacyl-sn-glycerol 3-phosphate) by esterifying an acyl-group to the sn-2 position of the glycerol backbone. PA is then transferred to the inner mitochondrial membrane to continue cardiolipin synthesis. Fourth, magnesium-dependent phosphatidate cytidylyltransferase catalyzes the conversion of PA into CDP-diacylglycerol. Fifth, CDP-diacylglycerol--glycerol-3-phosphate 3-phosphatidyltransferase synthesizes phosphatidylglycerophosphate (PGP). Sixth, phosphatidylglycerophosphatase and protein-tyrosine phosphatase dephosphorylates PGP to form phosphatidylglycerol (PG). Last, cardiolipin synthase catalyzes the synthesis of cardiolipin by transferring a phosphatidyl group from a second CDP-diacylglycerol to PG. It requires a divalent metal cation cofactor.

Reactions among these elements
1. Dihydroxyacetone phosphate + NADH => Glycerol 3-phosphate + NAD; enzyme: Glycerol-3-phosphate dehydrogenase [NAD(+)], cytoplasmic (Gpd1)

Proteins
Glycerol-3-phosphate dehydrogenase [NAD(+)], cytoplasmic (Gpd1, P13707); Glycerol-3-phosphate dehydrogenase [NAD(+)], cytoplasmic (Gpd1, Q5DTS5); 1-Acyl-sn-glycerol-3-phosphate acyltransferase epsilon (Agpat5, Q9D1E8); 1-acyl-sn-glycerol-3-phosphate acyltransferase epsilon (Agpat5, Q8CGN6); Phosphatidate cytidylyltransferase 2 (Cds2, Q99L43); Phosphatidate cytidylyltransferase 2 (Cds2, Q6NSU1); CDP-diacylglycerol--glycerol-3-phosphate 3-phosphatidyltransferase, mitochondrial (Pgs1, Q8BHF7); CDP-diacylglycerol--glycerol-3-phosphate 3-phosphatidyltransferase, mitochondrial (Pgs1, Q8R4R7); Phosphatidylglycerophosphatase and protein-tyrosine phosphatase 1 (Ptpmt1, Q66GT5); Phosphatidylglycerophosphatase and protein-tyrosine phosphatase 1 (Ptpmt1, Q9D622); Glycerol-3-phosphate acyltransferase; Cardiolipin synthase

Genes in the diagram
Gpam, Crls1

Metabolites
Coenzyme A; Cytidine monophosphate; Cytidine triphosphate; Dihydroxyacetone phosphate; Eicosatrienoyl-CoA; Glycerol 3-phosphate; Hydrogen Ion; NAD; NADH; Oleoyl-CoA; PG(16:0/16:0); Phosphate; Pyrophosphate; Water

References
PMID 3027100, PMID 3755721, PMID 3015943, PMID 1721057, PMID 16682971, PMID 16141072